# Biosynthesis of amino acids - Marinilongibacter aquaticus
KEGG pathway maqa01230
Organism: Marinilongibacter aquaticus (Prokaryotes > Bacteria > Bacteroidota > Marinilongibacter)
Projected from a reference pathway through KEGG orthologs, so not all of it need apply to this organism.
Only part of this genome's gene assignments is listed here.
Class: Pathway map

This map presents a modular architecture of the biosynthesis pathways of twenty amino acids, which may be viewed as consisting of the core part and its extensions. The core part is the KEGG module for conversion of three-carbon compounds from glyceraldehyde-3P to pyruvate, together with the pathways around serine and glycine. This KEGG module is the most conserved one in the KEGG MODULE database and is found in almost all the completely sequenced genomes. The extensions are the pathways containing the reaction modules RM001, RM033, RM032, and RM002 for biosynthesis of branched-chain amino acids (left) and basic amino acids (bottom), and the pathways for biosynthesis of histidine and aromatic amino acids (top right). It is interesting to note that the so-called essential amino acids that cannot be synthesized in human and other organisms generally appear in these extensions. Furthermore, the bottom extension of basic amino acids appears to be most divergent containing multiple pathways for lysine biosynthesis and multiple gene sets for arginine biosynthesis.

[Valine/isoleucine biosynthesis, pyruvate => valine / 2-oxobutanoate => isoleucine (module M00019, complete in this genome)]
Step 1: Pyruvate => (S)-2-Acetolactate. (S)-2-Acetolactate + CO2 <=> 2 Pyruvate (R00226, EC 2.2.1.6). Catalysed by acetolactate synthase I/II/III large subunit: ilvB (LAG90_12795); acetolactate synthase I/III small subunit: ilvN (LAG90_12800).
Step 2: (S)-2-Acetolactate <=> 3-Hydroxy-3-methyl-2-oxobutanoic acid (R05071, EC 1.1.1.86). Catalysed by ketol-acid reductoisomerase: ilvC (LAG90_12810).
Step 3: 3-Hydroxy-3-methyl-2-oxobutanoic acid => (R)-2,3-Dihydroxy-3-methylbutanoate. (R)-2,3-Dihydroxy-3-methylbutanoate + NADP+ <=> 3-Hydroxy-3-methyl-2-oxobutanoic acid + NADPH + H+ (R04440, EC 1.1.1.86). Catalysed by ketol-acid reductoisomerase: ilvC.
* Alternative to steps 2-3: (S)-2-Acetolactate => (R)-2,3-Dihydroxy-3-methylbutanoate. (R)-2,3-Dihydroxy-3-methylbutanoate + NADP+ <=> (S)-2-Acetolactate + NADPH + H+ (R04439, EC 1.1.1.86). Catalysed by ketol-acid reductoisomerase: ilvC.
Step 4: (R)-2,3-Dihydroxy-3-methylbutanoate => 3-Methyl-2-oxobutanoic acid. (R)-2,3-Dihydroxy-3-methylbutanoate <=> 3-Methyl-2-oxobutanoic acid + H2O (R04441, EC 4.2.1.9). Catalysed by dihydroxy-acid dehydratase: ilvD (LAG90_12790).
Step 5: 3-Methyl-2-oxobutanoic acid <=> L-Valine. L-Valine + 2-Oxoglutarate <=> 3-Methyl-2-oxobutanoic acid + L-Glutamate (R01214, EC 2.6.1.42). Catalysed by branched-chain amino acid aminotransferase: LAG90_11890, LAG90_14180.
Step 6: New starting compound: 2-Oxobutanoate => (S)-2-Aceto-2-hydroxybutanoate. Pyruvate + 2-Oxobutanoate <=> (S)-2-Aceto-2-hydroxybutanoate + CO2 (R08648, EC 2.2.1.6). Catalysed by acetolactate synthase I/II/III large subunit: ilvB; acetolactate synthase I/III small subunit: ilvN.
Step 7: (S)-2-Aceto-2-hydroxybutanoate <=> (R)-3-Hydroxy-3-methyl-2-oxopentanoate (R05069, EC 1.1.1.86). Catalysed by ketol-acid reductoisomerase: ilvC.
Step 8: (R)-3-Hydroxy-3-methyl-2-oxopentanoate => (R)-2,3-Dihydroxy-3-methylpentanoate. (R)-2,3-Dihydroxy-3-methylpentanoate + NADP+ <=> (R)-3-Hydroxy-3-methyl-2-oxopentanoate + NADPH + H+ (R05068, EC 1.1.1.86). Catalysed by ketol-acid reductoisomerase: ilvC.
Step 9: (R)-2,3-Dihydroxy-3-methylpentanoate => (S)-3-Methyl-2-oxopentanoic acid. (R)-2,3-Dihydroxy-3-methylpentanoate <=> (S)-3-Methyl-2-oxopentanoic acid + H2O (R05070, EC 4.2.1.9). Catalysed by dihydroxy-acid dehydratase: ilvD.
Step 10: (S)-3-Methyl-2-oxopentanoic acid <=> L-Isoleucine. L-Isoleucine + 2-Oxoglutarate <=> (S)-3-Methyl-2-oxopentanoic acid + L-Glutamate (R02199, EC 2.6.1.42). Catalysed by branched-chain amino acid aminotransferase: LAG90_11890, LAG90_14180.

[Histidine biosynthesis, PRPP => histidine (module M00026, complete in this genome)]
Step 1: 5-Phospho-alpha-D-ribose 1-diphosphate => 1-(5-Phospho-D-ribosyl)-ATP. 1-(5-Phospho-D-ribosyl)-ATP + Diphosphate <=> ATP + 5-Phospho-alpha-D-ribose 1-diphosphate (R01071, EC 2.4.2.17). Catalysed by ATP phosphoribosyltransferase: hisG (LAG90_02075).
Step 2: 1-(5-Phospho-D-ribosyl)-ATP => Phosphoribosyl-AMP. 1-(5-Phospho-D-ribosyl)-ATP + H2O <=> Phosphoribosyl-AMP + Diphosphate (R04035, EC 3.6.1.31). Catalysed by phosphoribosyl-AMP cyclohydrolase / phosphoribosyl-ATP pyrophosphohydrolase: hisIE (LAG90_12725).
Step 3: Phosphoribosyl-AMP => 5-(5-Phospho-D-ribosylaminoformimino)-1-(5-phosphoribosyl)-imidazole-4-carboxamide. Phosphoribosyl-AMP + H2O <=> 5-(5-Phospho-D-ribosylaminoformimino)-1-(5-phosphoribosyl)-imidazole-4-carboxamide (R04037, EC 3.5.4.19). Catalysed by phosphoribosyl-AMP cyclohydrolase / phosphoribosyl-ATP pyrophosphohydrolase: hisIE.
Step 4: 5-(5-Phospho-D-ribosylaminoformimino)-1-(5-phosphoribosyl)-imidazole-4-carboxamide <=> N-(5'-Phospho-D-1'-ribulosylformimino)-5-amino-1-(5''-phospho-D-ribosyl)-4-imidazolecarboxamide (R04640, EC 5.3.1.16). Catalysed by phosphoribosylformimino-5-aminoimidazole carboxamide ribotide isomerase: hisA (LAG90_07745).
Step 5: N-(5'-Phospho-D-1'-ribulosylformimino)-5-amino-1-(5''-phospho-D-ribosyl)-4-imidazolecarboxamide => D-erythro-1-(Imidazol-4-yl)glycerol 3-phosphate. N-(5'-Phospho-D-1'-ribulosylformimino)-5-amino-1-(5''-phospho-D-ribosyl)-4-imidazolecarboxamide + L-Glutamine <=> D-erythro-1-(Imidazol-4-yl)glycerol 3-phosphate + 1-(5'-Phosphoribosyl)-5-amino-4-imidazolecarboxamide + L-Glutamate (R04558, EC 4.3.2.10). Catalysed by imidazole glycerol-phosphate synthase subunit HisF: hisF (LAG90_07755); imidazole glycerol-phosphate synthase subunit HisH: hisH (LAG90_07740).
Step 6: D-erythro-1-(Imidazol-4-yl)glycerol 3-phosphate => 3-(Imidazol-4-yl)-2-oxopropyl phosphate. D-erythro-1-(Imidazol-4-yl)glycerol 3-phosphate <=> 3-(Imidazol-4-yl)-2-oxopropyl phosphate + H2O (R03457, EC 4.2.1.19). Catalysed by imidazoleglycerol-phosphate dehydratase / histidinol-phosphatase: hisB (LAG90_06345).
Step 7: 3-(Imidazol-4-yl)-2-oxopropyl phosphate => L-Histidinol phosphate. Reaction R03243.
Step 8: L-Histidinol phosphate => L-Histidinol. L-Histidinol phosphate + H2O <=> L-Histidinol + Orthophosphate (R03013, EC 3.1.3.15). Catalysed by imidazoleglycerol-phosphate dehydratase / histidinol-phosphatase: hisB.
Step 9: L-Histidinol => L-Histidinal. L-Histidinol + NAD+ <=> L-Histidinal + NADH + H+ (R03012, EC 1.1.1.23). Catalysed by histidinol dehydrogenase: hisD (LAG90_02080).
Step 10: L-Histidinal => L-Histidine. L-Histidinal + H2O + NAD+ <=> L-Histidine + NADH + H+ (R01163, EC 1.1.1.23). Catalysed by histidinol dehydrogenase: hisD.

[Glycolysis, core module involving three-carbon compounds (module M00002, complete in this genome)]
Step 1: Glycerone phosphate <=> D-Glyceraldehyde 3-phosphate. D-Glyceraldehyde 3-phosphate <=> Glycerone phosphate (R01015, EC 5.3.1.1). Catalysed by triosephosphate isomerase (TIM): tpiA (LAG90_10345).
Step 2: D-Glyceraldehyde 3-phosphate <=> 3-Phospho-D-glyceroyl phosphate. D-Glyceraldehyde 3-phosphate + Orthophosphate + NAD+ <=> 3-Phospho-D-glyceroyl phosphate + NADH + H+ (R01061, EC 1.2.1.12). Catalysed by glyceraldehyde 3-phosphate dehydrogenase (phosphorylating): gap (LAG90_02160).
Step 3: 3-Phospho-D-glyceroyl phosphate <=> 3-Phospho-D-glycerate. Reaction R01512.
Step 4: 3-Phospho-D-glycerate <=> 2-Phospho-D-glycerate. 2-Phospho-D-glycerate <=> 3-Phospho-D-glycerate (R01518, EC 5.4.2.12). Catalysed by 2,3-bisphosphoglycerate-independent phosphoglycerate mutase: gpmI (LAG90_00180).
Step 5: 2-Phospho-D-glycerate <=> Phosphoenolpyruvate. 2-Phospho-D-glycerate <=> Phosphoenolpyruvate + H2O (R00658, EC 4.2.1.11). Catalysed by enolase 1/2/3: eno (LAG90_04025).
Step 6: Phosphoenolpyruvate => Pyruvate. ATP + Pyruvate <=> ADP + Phosphoenolpyruvate (R00200, EC 2.7.1.40). Catalysed by pyruvate kinase: pyk (LAG90_13480).

[Isoleucine biosynthesis, pyruvate => 2-oxobutanoate (module M00535, complete in this genome)]
Step 1: Pyruvate => (R)-2-Methylmalate. Acetyl-CoA + Pyruvate + H2O <=> (R)-2-Methylmalate + CoA (R07399, EC 2.3.3.21). Catalysed by (R)-citramalate synthase: LAG90_11295.
Step 2: (R)-2-Methylmalate => 2-Methylmaleate. (R)-2-Methylmalate <=> 2-Methylmaleate + H2O (R03896, EC 4.2.1.35). Catalysed by 3-isopropylmalate/(R)-2-methylmalate dehydratase large subunit: leuC (LAG90_11285); 3-isopropylmalate/(R)-2-methylmalate dehydratase small subunit: leuD (LAG90_11290).
Step 3: 2-Methylmaleate => D-erythro-3-Methylmalate. 2-Methylmaleate + H2O <=> D-erythro-3-Methylmalate (R03898, EC 4.2.1.35). Catalysed by 3-isopropylmalate/(R)-2-methylmalate dehydratase large subunit: leuC; 3-isopropylmalate/(R)-2-methylmalate dehydratase small subunit: leuD.
Step 4: D-erythro-3-Methylmalate => 2-Oxobutanoate. 2-Oxobutanoate + CO2 + NADH + H+ <=> D-erythro-3-Methylmalate + NAD+ (R00994, EC 1.1.1.85). Catalysed by 3-isopropylmalate dehydrogenase: leuB (LAG90_11300).

[Tryptophan biosynthesis, chorismate => tryptophan (module M00023, complete in this genome)]
Step 1: Chorismate => Anthranilate. Reaction R00985 or R00986.
Step 2: Anthranilate => N-(5-Phospho-D-ribosyl)anthranilate. N-(5-Phospho-D-ribosyl)anthranilate + Diphosphate <=> Anthranilate + 5-Phospho-alpha-D-ribose 1-diphosphate (R01073, EC 2.4.2.18). Catalysed by anthranilate phosphoribosyltransferase: trpD (LAG90_11100).
Step 3: N-(5-Phospho-D-ribosyl)anthranilate => 1-(2-Carboxyphenylamino)-1-deoxy-D-ribulose 5-phosphate. Reaction R03509.
Step 4: 1-(2-Carboxyphenylamino)-1-deoxy-D-ribulose 5-phosphate => Indoleglycerol phosphate. 1-(2-Carboxyphenylamino)-1-deoxy-D-ribulose 5-phosphate <=> Indoleglycerol phosphate + CO2 + H2O (R03508, EC 4.1.1.48). Catalysed by indole-3-glycerol phosphate synthase: trpC (LAG90_08595).
Step 5: Indoleglycerol phosphate => L-Tryptophan. L-Serine + Indoleglycerol phosphate <=> L-Tryptophan + D-Glyceraldehyde 3-phosphate + H2O (R02722, EC 4.2.1.20). Catalysed by tryptophan synthase alpha chain: trpA (LAG90_08575); tryptophan synthase beta chain: trpB (LAG90_08585).

[Citrate cycle, first carbon oxidation, oxaloacetate => 2-oxoglutarate (module M00010, complete in this genome)]
Step 1: Oxaloacetate + Acetyl-CoA => Citrate. Citrate + CoA <=> Acetyl-CoA + H2O + Oxaloacetate (R00351, EC 2.3.3.1). Catalysed by citrate synthase: LAG90_05415.
Step 2: Citrate => Isocitrate. Citrate <=> cis-Aconitate + H2O (R01325, EC 4.2.1.3). Catalysed by aconitate hydratase: LAG90_18775. Then: Isocitrate <=> cis-Aconitate + H2O (R01900, EC 4.2.1.3). Catalysed by aconitate hydratase: LAG90_18775. Alternatively: Citrate <=> Isocitrate (R01324, EC 4.2.1.3). Catalysed by aconitate hydratase: LAG90_18775.
Step 3: Isocitrate => 2-Oxoglutarate. Isocitrate + NADP+ <=> Oxalosuccinate + NADPH + H+ (R01899, EC 1.1.1.42). Catalysed by isocitrate dehydrogenase: LAG90_11165. Then: Oxalosuccinate <=> 2-Oxoglutarate + CO2 (R00268, EC 1.1.1.42). Catalysed by isocitrate dehydrogenase: LAG90_11165. Alternatively: Isocitrate + NADP+ <=> 2-Oxoglutarate + CO2 + NADPH + H+ (R00267, EC 1.1.1.42). Catalysed by isocitrate dehydrogenase: LAG90_11165.

[Pentose phosphate pathway, non-oxidative phase, fructose-6P => ribose-5P (module M00007, complete in this genome)]
Step 1: D-Fructose 6-phosphate + D-Glyceraldehyde 3-phosphate <=> D-Erythrose 4-phosphate + D-Xylulose 5-phosphate. Reaction R01067.
Step 2: D-Erythrose 4-phosphate + D-Fructose 6-phosphate <=> Sedoheptulose 7-phosphate + D-Glyceraldehyde 3-phosphate. Sedoheptulose 7-phosphate + D-Glyceraldehyde 3-phosphate <=> D-Erythrose 4-phosphate + D-Fructose 6-phosphate (R08575, EC 2.2.1.2). Catalysed by transaldolase: fsa (LAG90_01490).
Step 3: Sedoheptulose 7-phosphate + D-Glyceraldehyde 3-phosphate <=> D-Ribose 5-phosphate + D-Xylulose 5-phosphate. Reaction R01641.
Step 4: D-Xylulose 5-phosphate <=> D-Ribulose 5-phosphate. D-Ribulose 5-phosphate <=> D-Xylulose 5-phosphate (R01529, EC 5.1.3.1). Catalysed by ribulose-phosphate 3-epimerase: rpe (LAG90_17435).
Step 5: D-Ribulose 5-phosphate <=> D-Ribose 5-phosphate. D-Ribose 5-phosphate <=> D-Ribulose 5-phosphate (R01056, EC 5.3.1.6). Catalysed by ribose 5-phosphate isomerase A: rpiA (LAG90_16250); ribose 5-phosphate isomerase B: rpiB (LAG90_05915).

[Lysine biosynthesis, succinyl-DAP pathway, aspartate => lysine (module M00016, partly present)]
Step 1: L-Aspartate => 4-Phospho-L-aspartate. ATP + L-Aspartate <=> ADP + 4-Phospho-L-aspartate (R00480, EC 2.7.2.4). Catalysed by aspartate kinase: LAG90_11460; bifunctional aspartokinase / homoserine dehydrogenase 1: thrA (LAG90_17470).
Step 2: 4-Phospho-L-aspartate => L-Aspartate 4-semialdehyde. L-Aspartate 4-semialdehyde + Orthophosphate + NADP+ <=> 4-Phospho-L-aspartate + NADPH + H+ (R02291, EC 1.2.1.11). Catalysed by aspartate-semialdehyde dehydrogenase: LAG90_11610.
Step 3: L-Aspartate 4-semialdehyde => (2S,4S)-4-Hydroxy-2,3,4,5-tetrahydrodipicolinate. L-Aspartate 4-semialdehyde + Pyruvate <=> (2S,4S)-4-Hydroxy-2,3,4,5-tetrahydrodipicolinate + H2O (R10147, EC 4.3.3.7). Catalysed by 4-hydroxy-tetrahydrodipicolinate synthase: dapA (LAG90_17455).
Step 4: (2S,4S)-4-Hydroxy-2,3,4,5-tetrahydrodipicolinate => 2,3,4,5-Tetrahydrodipicolinate. 2,3,4,5-Tetrahydrodipicolinate + NAD+ + H2O <=> (2S,4S)-4-Hydroxy-2,3,4,5-tetrahydrodipicolinate + NADH + H+ (R04198, EC 1.17.1.8). Catalysed by 4-hydroxy-tetrahydrodipicolinate reductase: dapB (LAG90_01530). Alternatively: 2,3,4,5-Tetrahydrodipicolinate + NADP+ + H2O <=> (2S,4S)-4-Hydroxy-2,3,4,5-tetrahydrodipicolinate + NADPH + H+ (R04199, EC 1.17.1.8). Catalysed by 4-hydroxy-tetrahydrodipicolinate reductase: dapB.
Step 5: 2,3,4,5-Tetrahydrodipicolinate => N-Succinyl-2-L-amino-6-oxoheptanedioate. Reaction R04365.
Step 6: N-Succinyl-2-L-amino-6-oxoheptanedioate => N-Succinyl-LL-2,6-diaminoheptanedioate. N-Succinyl-LL-2,6-diaminoheptanedioate + 2-Oxoglutarate <=> N-Succinyl-2-L-amino-6-oxoheptanedioate + L-Glutamate (R04475, EC 2.6.1.17). Catalysed by acetylornithine/N-succinyldiaminopimelate aminotransferase: LAG90_12695.
Step 7: N-Succinyl-LL-2,6-diaminoheptanedioate => LL-2,6-Diaminoheptanedioate. Reaction R02734.
Step 8: LL-2,6-Diaminoheptanedioate <=> meso-2,6-Diaminoheptanedioate (R02735, EC 5.1.1.7). Catalysed by diaminopimelate epimerase: dapF (LAG90_07795).
Step 9: meso-2,6-Diaminoheptanedioate => L-Lysine. Reaction R00451.

[Methionine biosynthesis, aspartate => homoserine => methionine (module M00017, partly present)]
Step 1: L-Aspartate => 4-Phospho-L-aspartate. Reaction R00480 (LAG90_11460, thrA), as in step 1 of module M00016.
Step 2: 4-Phospho-L-aspartate => L-Aspartate 4-semialdehyde. Reaction R02291 (LAG90_11610), as in step 2 of module M00016.
Step 3: L-Aspartate 4-semialdehyde => L-Homoserine. L-Homoserine + NAD+ <=> L-Aspartate 4-semialdehyde + NADH + H+ (R01773, EC 1.1.1.3). Catalysed by bifunctional aspartokinase / homoserine dehydrogenase 1: thrA. Alternatively: L-Homoserine + NADP+ <=> L-Aspartate 4-semialdehyde + NADPH + H+ (R01775, EC 1.1.1.3). Catalysed by bifunctional aspartokinase / homoserine dehydrogenase 1: thrA.
Step 4: L-Homoserine => O-Succinyl-L-homoserine. Succinyl-CoA + L-Homoserine <=> CoA + O-Succinyl-L-homoserine (R01777, EC 2.3.1.46). Catalysed by homoserine O-acetyltransferase/O-succinyltransferase: metX (LAG90_06635).
Step 5: O-Succinyl-L-homoserine => L-Cystathionine. Reaction R03260.
Step 6: From the product of step 3: L-Homoserine => O-Phospho-L-homoserine. Reaction R01771.
Step 7: O-Phospho-L-homoserine => L-Cystathionine. Reaction R13363.
Step 8: L-Cystathionine => L-Homocysteine. Reaction R01286.
Step 9: L-Homocysteine => L-Methionine. 5-Methyltetrahydrofolate + L-Homocysteine <=> Tetrahydrofolate + L-Methionine (R00946, EC 2.1.1.13). Catalysed by 5-methyltetrahydrofolate--homocysteine methyltransferase: metH (LAG90_03455). Alternatively: 5-Methyltetrahydropteroyltri-L-glutamate + L-Homocysteine <=> Tetrahydropteroyltri-L-glutamate + L-Methionine (R04405, EC 2.1.1.14). Catalysed by 5-methyltetrahydropteroyltriglutamate--homocysteine methyltransferase: metE (LAG90_11605).

[Ornithine biosynthesis, glutamate => ornithine (module M00028, partly present)]
Step 1: L-Glutamate => N-Acetyl-L-glutamate. Reaction R00259.
Step 2: N-Acetyl-L-glutamate => N-Acetyl-L-glutamate 5-phosphate. ATP + N-Acetyl-L-glutamate <=> ADP + N-Acetyl-L-glutamate 5-phosphate (R02649, EC 2.7.2.8). Catalysed by acetylglutamate kinase: argB (LAG90_08325).
Step 3: N-Acetyl-L-glutamate 5-phosphate => N-Acetyl-L-glutamate 5-semialdehyde. N-Acetyl-L-glutamate 5-semialdehyde + Orthophosphate + NADP+ <=> N-Acetyl-L-glutamate 5-phosphate + NADPH + H+ (R03443, EC 1.2.1.38). Catalysed by N-acetyl-gamma-glutamyl-phosphate reductase: argC (LAG90_12690).
Step 4: N-Acetyl-L-glutamate 5-semialdehyde => N-Acetylornithine. N-Acetylornithine + 2-Oxoglutarate <=> N-Acetyl-L-glutamate 5-semialdehyde + L-Glutamate (R02283, EC 2.6.1.11). Catalysed by acetylornithine/N-succinyldiaminopimelate aminotransferase: LAG90_12695.
Step 5: N-Acetylornithine => L-Ornithine. Reaction R00669 or R02282.

[Formaldehyde assimilation, ribulose monophosphate pathway (module M00345, partly present)]
Step 1: D-Ribulose 5-phosphate + Formaldehyde <=> D-arabino-Hex-3-ulose 6-phosphate (R05338, EC 4.1.2.43). Catalysed by 3-hexulose-6-phosphate synthase: LAG90_17715.
Step 2: D-arabino-Hex-3-ulose 6-phosphate <=> D-Fructose 6-phosphate. Reaction R05339.
Step 3: D-Fructose 6-phosphate <=> D-Fructose 1,6-bisphosphate. ATP + D-Fructose 6-phosphate <=> ADP + D-Fructose 1,6-bisphosphate (R00756, EC 2.7.1.11). Catalysed by 6-phosphofructokinase 1: pfkA (LAG90_08455).
Step 4: D-Fructose 1,6-bisphosphate <=> D-Glyceraldehyde 3-phosphate. D-Fructose 1,6-bisphosphate <=> Glycerone phosphate + D-Glyceraldehyde 3-phosphate (R01068, EC 4.1.2.13). Catalysed by fructose-bisphosphate aldolase, class II: fbaA (LAG90_14415).

[Further reactions]
* N-(L-Arginino)succinate => L-Arginine + Fumarate. N-(L-Arginino)succinate <=> Fumarate + L-Arginine (R01086, EC 4.3.2.1). Catalysed by argininosuccinate lyase: argH (LAG90_14760).
* 2-Dehydro-3-deoxy-D-arabino-heptonate 7-phosphate => 3-Dehydroquinate. 2-Dehydro-3-deoxy-D-arabino-heptonate 7-phosphate <=> 3-Dehydroquinate + Orthophosphate (R03083, EC 4.2.3.4). Catalysed by 3-dehydroquinate synthase: LAG90_17000.
* 3-Dehydroquinate => 3-Dehydroshikimate. 3-Dehydroquinate <=> 3-Dehydroshikimate + H2O (R03084, EC 4.2.1.10). Catalysed by 3-dehydroquinate dehydratase II: aroQ (LAG90_16355).
* 5-O-(1-Carboxyvinyl)-3-phosphoshikimate => Chorismate. 5-O-(1-Carboxyvinyl)-3-phosphoshikimate <=> Chorismate + Orthophosphate (R01714, EC 4.2.3.5). Catalysed by chorismate synthase: aroC (LAG90_16115).
* L-Methionine => S-Adenosyl-L-methionine. Orthophosphate + Diphosphate + S-Adenosyl-L-methionine <=> ATP + L-Methionine + H2O (R00177, EC 2.5.1.6). Catalysed by S-adenosylmethionine synthetase: metK (LAG90_10105).
* O-Phospho-L-homoserine => L-Threonine. O-Phospho-L-homoserine + H2O <=> L-Threonine + Orthophosphate (R01466, EC 4.2.3.1). Catalysed by threonine synthase: thrC (LAG90_03620).
* 3-Phospho-D-glycerate <=> 3-Phosphonooxypyruvate. 3-Phospho-D-glycerate + NAD+ <=> 3-Phosphonooxypyruvate + NADH + H+ (R01513, EC 1.1.1.95). Catalysed by D-3-phosphoglycerate dehydrogenase / 2-oxoglutarate reductase: LAG90_03465, serA (LAG90_16445).
* Chorismate <=> Prephenate (R01715, EC 5.4.99.5). Catalysed by chorismate mutase / prephenate dehydratase: pheA (LAG90_01395).
* Prephenate => Phenylpyruvate. Prephenate <=> Phenylpyruvate + H2O + CO2 (R01373, EC 4.2.1.51). Catalysed by chorismate mutase / prephenate dehydratase: pheA.
* Phenylpyruvate => L-Phenylalanine. L-Phenylalanine + 2-Oxoglutarate <=> Phenylpyruvate + L-Glutamate (R00694, EC 2.6.1.1). Catalysed by aspartate aminotransferase: LAG90_10780.
* 3-(4-Hydroxyphenyl)pyruvate => L-Tyrosine. L-Tyrosine + 2-Oxoglutarate <=> 3-(4-Hydroxyphenyl)pyruvate + L-Glutamate (R00734, EC 2.6.1.1). Catalysed by aspartate aminotransferase: LAG90_10780.
* L-Arogenate => L-Phenylalanine. L-Arogenate <=> L-Phenylalanine + H2O + CO2 (R00691, EC 4.2.1.51). Catalysed by chorismate mutase / prephenate dehydratase: pheA.
* L-Serine => O-Acetyl-L-serine. L-Serine + Acetyl-CoA <=> O-Acetyl-L-serine + CoA (R00586, EC 2.3.1.30). Catalysed by serine O-acetyltransferase: LAG90_06990.
* Pyruvate => Oxaloacetate. ATP + Pyruvate + HCO3- <=> ADP + Orthophosphate + Oxaloacetate (R00344, EC 6.4.1.1). Catalysed by pyruvate carboxylase: LAG90_12140.
* 3-Methyl-2-oxobutanoic acid => alpha-Isopropylmalate. alpha-Isopropylmalate + CoA <=> Acetyl-CoA + 3-Methyl-2-oxobutanoic acid + H2O (R01213, EC 2.3.3.13). Catalysed by 2-isopropylmalate synthase: LAG90_13485.
* alpha-Isopropylmalate => (2R,3S)-3-Isopropylmalate. (2R,3S)-3-Isopropylmalate <=> alpha-Isopropylmalate (R10170, EC 4.2.1.33). Catalysed by 3-isopropylmalate/(R)-2-methylmalate dehydratase large subunit: leuC; 3-isopropylmalate/(R)-2-methylmalate dehydratase small subunit: leuD.
* (2R,3S)-3-Isopropylmalate => 4-Methyl-2-oxopentanoate. (2R,3S)-3-Isopropylmalate + NAD+ <=> 4-Methyl-2-oxopentanoate + CO2 + NADH + H+ (R10052, EC 1.1.1.85). Catalysed by 3-isopropylmalate dehydrogenase: leuB.
* L-Aspartate <=> Oxaloacetate. L-Aspartate + 2-Oxoglutarate <=> Oxaloacetate + L-Glutamate (R00355, EC 2.6.1.1). Catalysed by aspartate aminotransferase: LAG90_10780.
* L-Glutamate => L-Glutamine. ATP + L-Glutamate + Ammonia <=> ADP + Orthophosphate + L-Glutamine (R00253, EC 6.3.1.2). Catalysed by glutamine synthetase: LAG90_01250.
* L-Glutamine => L-Glutamate. 2 L-Glutamate + NADP+ <=> L-Glutamine + 2-Oxoglutarate + NADPH + H+ (R00114, EC 1.4.1.13). Catalysed by glutamate synthase (NADPH) large chain: gltB (LAG90_03550); glutamate synthase (NADPH) small chain: LAG90_03545.
* Glycine <=> L-Serine. 5,10-Methylenetetrahydrofolate + Glycine + H2O <=> Tetrahydrofolate + L-Serine (R00945, EC 2.1.2.1). Catalysed by glycine hydroxymethyltransferase: LAG90_08180.
* L-Serine => Pyruvate. L-Serine <=> Pyruvate + Ammonia (R00220, EC 4.3.1.17). Catalysed by L-serine dehydratase: LAG90_09800.
* 2-Oxoglutarate <=> L-Glutamate. L-Alanine + 2-Oxoglutarate <=> Pyruvate + L-Glutamate (R00258, EC 2.6.1.2). Catalysed by alanine-synthesizing transaminase: LAG90_00890.
* O-Acetyl-L-serine => S-Sulfo-L-cysteine. O-Acetyl-L-serine + Thiosulfate <=> S-Sulfo-L-cysteine + Acetate (R03132, EC 2.5.1.144). Catalysed by S-sulfo-L-cysteine synthase (O-acetyl-L-serine-dependent): cysM (LAG90_06985).
* L-Histidinol => L-Histidine. L-Histidinol + 2 NAD+ + H2O <=> L-Histidine + 2 NADH + 2 H+ (R01158, EC 1.1.1.23). Catalysed by histidinol dehydrogenase: hisD.
* L-Leucine <=> 4-Methyl-2-oxopentanoate. L-Leucine + 2-Oxoglutarate <=> 4-Methyl-2-oxopentanoate + L-Glutamate (R01090, EC 2.6.1.42). Catalysed by branched-chain amino acid aminotransferase: LAG90_11890, LAG90_14180.

[Modules complete in this genome]
* Valine/isoleucine biosynthesis, pyruvate => valine / 2-oxobutanoate => isoleucine (M00019)
* Tryptophan biosynthesis, chorismate => tryptophan (M00023)
* Histidine biosynthesis, PRPP => histidine (M00026)
* Citrate cycle, first carbon oxidation, oxaloacetate => 2-oxoglutarate (M00010)
* Glycolysis, core module involving three-carbon compounds (M00002)
* Pentose phosphate pathway, non-oxidative phase, fructose-6P => ribose-5P (M00007)
* Isoleucine biosynthesis, pyruvate => 2-oxobutanoate (M00535)
* Leucine biosynthesis, 2-oxoisovalerate => 2-oxoisocaproate (M00432)
